One subsystem of KBase model GCF_000318015.1, a genome-scale metabolic model of Bordetella bronchiseptica 253: 30 reactions and 32 genes.
The model file names no subsystems; reactions are grouped by the subsystem or pathway that their identifiers have in BiGG, VMH, KEGG or MetaCyc, so a group may be only a fragment of its pathway.

1. ATP:CMP phosphotransferase, EC 2.7.4.14, 2.7.4.25
   ATP + CMP + H+ ⇌ ADP + CDP  (cytosol)
   Genes: BN112_1272 and BN112_0331

2. 2'-Deoxycytidine diphosphate:oxidized-thioredoxin 2'-oxidoreductase, EC 1.17.4.1
   CDP + trdrd → H2O + dCDP + trdox  (cytosol)
   Genes: BN112_4045 or BN112_4046

3. ATP:dCDP phosphotransferase, EC 2.7.4.6
   ATP + dCDP ⇌ ADP + dCTP  (cytosol)
   Genes: BN112_0981

4. dCTP aminohydrolase, EC 3.5.4.13
   H2O + H+ + dCTP → NH3 + dUTP  (cytosol)
   Genes: BN112_2597

5. ATP:dUDP phosphotransferase, EC 2.7.4.6
   ATP + dUDP ⇌ ADP + dUTP  (cytosol)
   Genes: BN112_0981

6. dUTP nucleotidohydrolase, EC 3.6.1.19, 3.6.1.23
   H2O + dUTP → PPi + 2 H+ + dUMP  (cytosol)
   Genes: BN112_1353

7. 2'-Deoxyuridine 5'-monophosphate phosphohydrolase, EC 3.1.3.5
   H2O + dUMP → Phosphate + Deoxyuridine  (cytosol)
   Genes: BN112_0822

8. deoxyuridine:orthophosphate 2-deoxy-D-ribosyltransferase, EC 2.4.2.1, 2.4.2.23, 2.4.2.3
   Phosphate + Deoxyuridine ⇌ Uracil + deoxyribose-1-phosphate  (cytosol)
   Genes: BN112_3763

9. uracil hydro-lyase (adding D-ribose 5-phosphate;pseudouridine-5'-phosphate-forming), EC 3.2.-.-, 4.2.1.70
   Uracil + ribose-5-phosphate → H2O + Pseudouridine 5'-phosphate  (cytosol)
   Genes: (BN112_1382 and BN112_0342 and BN112_1046) or (BN112_4647 and BN112_4766 and BN112_1051)

10. UMP:diphosphate phospho-alpha-D-ribosyltransferase, EC 2.4.2.9
   Uracil + PRPP → PPi + H+ + UMP  (cytosol)
   Genes: BN112_2094

11. ATP:UMP phosphotransferase, EC 2.7.4.14, 2.7.4.22, 2.7.4.4
   ATP + H+ + UMP → ADP + UDP  (cytosol)

12. 5,10-Methylenetetrahydrofolate:dUMP C-methyltransferase, EC 2.1.1.45
   5-10-Methylenetetrahydrofolate + dUMP → dTMP + Dihydrofolate  (cytosol)
   Genes: BN112_2570

13. ATP:dTMP phosphotransferase, EC 2.7.4.12, 2.7.4.13, 2.7.4.9
   ATP + H+ + dTMP ⇌ ADP + dTDP  (cytosol)
   Genes: BN112_0453

14. ATP:dTDP phosphotransferase, EC 2.7.4.6
   ATP + dTDP ⇌ ADP + TTP  (cytosol)
   Genes: BN112_0981

15. ATP:dCMP phosphotransferase, EC 2.7.4.14, 2.7.4.25
   ATP + H+ + dCMP ⇌ ADP + dCDP  (cytosol)
   Genes: BN112_1272 and BN112_0331

16. NADPH:oxidized-thioredoxin oxidoreductase, EC 1.6.4.5, 1.8.1.9
   NADPH + H+ + trdox ⇌ NADP + trdrd  (cytosol)
   Genes: BN112_3546 and BN112_4504 and BN112_3807

17. 2'-Deoxyuridine 5'-diphosphate:oxidized-thioredoxin 2'-oxidoreductase, EC 1.17.4.1
   UDP + trdrd → H2O + dUDP + trdox  (cytosol)
   Genes: BN112_4045 or BN112_4046

18. ATP:CDP phosphotransferase, EC 2.7.4.6
   ATP + CDP ⇌ ADP + CTP  (cytosol)
   Genes: BN112_0981

19. UTP:ammonia ligase(ADP-forming), EC 6.3.4.2
   ATP + NH3 + UTP ⇌ ADP + Phosphate + CTP + 2 H+  (cytosol)
   Genes: BN112_4709

20. CTP aminohydrolase, EC 3.5.4.13
   H2O + CTP + H+ → NH3 + UTP  (cytosol)
   Genes: BN112_2597

21. UTP:L-glutamine amido-ligase (ADP-forming), EC 6.3.4.2
   H2O + ATP + L-Glutamine + UTP → ADP + Phosphate + L-Glutamate + CTP + 2 H+  (cytosol)
   Genes: BN112_4709

22. ATP:UDP phosphotransferase, EC 2.7.4.6
   ATP + UDP ⇌ ADP + UTP  (cytosol)
   Genes: BN112_0981

23. N-Carbamoyl-beta-alanine amidohydrolase, EC 3.5.1.6
   H2O + 2 H+ + 3-Ureidopropanoate → CO2 + NH3 + beta-Alanine  (cytosol)
   Genes: BN112_0464

24. Orotidine-5'-phosphate:diphosphate phospho-alpha-D-ribosyl-transferase, EC 2.4.2.10
   PRPP + Orotate → PPi + H+ + Orotidylic acid  (cytosol)
   Genes: BN112_3889

25. orotidine-5'-phosphate carboxy-lyase (UMP-forming), EC 4.1.1.23
   H+ + Orotidylic acid → CO2 + UMP  (cytosol)
   Genes: BN112_2486

26. (S)-Dihydroorotate amidohydrolase, EC 3.5.2.3
   H2O + S-Dihydroorotate ⇌ H+ + N-Carbamoyl-L-aspartate  (cytosol)
   Genes: BN112_4020 and BN112_2116 and BN112_4207

27. ITP:cytidine 5'-phosphotransferase, EC 2.7.1.48
   ITP + Cytidine ⇌ CMP + H+ + IDP  (cytosol)
   Genes: BN112_1272 and BN112_0331

28. hydrogen-carbonate:L-glutamine amido-ligase (ADP-forming, carbamate-phosphorylating), EC 6.3.5.5
   H2O + 2 ATP + L-Glutamine + H2CO3 → 2 ADP + Phosphate + L-Glutamate + 2 H+ + Carbamoylphosphate  (cytosol)
   Genes: BN112_2012 and BN112_2013

29. Carbamoyl-phosphate:L-aspartate carbamoyltransferase, EC 2.1.3.2
   L-Aspartate + Carbamoylphosphate → Phosphate + H+ + N-Carbamoyl-L-aspartate  (cytosol)
   Genes: BN112_4019 and BN112_1457

30. 3-Ureidoisobutyrate amidohydrolase, EC 3.5.1.6
   H2O + 2 H+ + 3-Ureidoisobutyrate → CO2 + NH3 + 3-Aminoisobutanoate  (cytosol)
   Genes: BN112_0464

Genes: BN112_1272, BN112_0331, BN112_0981, BN112_0464, BN112_2486, BN112_3889, BN112_4020, BN112_2116, BN112_4207, BN112_1382, BN112_0342, BN112_1046, BN112_4647, BN112_4766, BN112_1051, BN112_2094, BN112_4709, BN112_4019, BN112_1457, BN112_2597, BN112_2012, BN112_2013, BN112_4045, BN112_4046, BN112_0822, BN112_3763, BN112_1353, BN112_0453, BN112_3546, BN112_4504, BN112_3807, BN112_2570

Subsystem: Pyrimidine metabolism